One subsystem of AGORA 1.03 Bacillus endophyticus 2102, a genome-scale metabolic model of Bacillus endophyticus 2102: 8 reactions and 12 genes.

1. acetyl-CoA C-acyltransferase (butanoyl-CoA) (r), EC 2.3.1.16, 2.3.1.9
   Acetyl-CoA + Butanoyl-CoA <=> 3-Oxohexanoyl-CoA + CoA  (cytosol)
   Genes: g.25385.CDS.4372 or (g.25385.CDS.1692 or g.25385.CDS.4791 or g.25385.CDS.2978 or g.25385.CDS.3914 or g.25385.CDS.1622) or (g.25385.CDS.1692 or g.25385.CDS.4791 or g.25385.CDS.1622 or g.25385.CDS.3914 or g.25385.CDS.2978)

2. acetyl-CoA C-acyltransferase (hexanoyl-CoA) (r), EC 2.3.1.9
   Acetyl-CoA + Hexanoyl-CoA (n-C6:0CoA) <=> 3-Oxooctanoyl-CoA + CoA  (cytosol)
   Genes: g.25385.CDS.4372 or (g.25385.CDS.1692 or g.25385.CDS.4791 or g.25385.CDS.3914 or g.25385.CDS.2978 or g.25385.CDS.1622)

3. acetyl-CoA C-acyltransferase (octanoyl-CoA) (r), EC 2.3.1.16, 2.3.1.9
   Acetyl-CoA + Octanoyl-CoA (n-C8:0CoA) <=> 3-Oxodecanoyl-CoA + CoA  (cytosol)
   Genes: g.25385.CDS.4372 or (g.25385.CDS.1692 or g.25385.CDS.4791 or g.25385.CDS.3914 or g.25385.CDS.2978 or g.25385.CDS.1622)

4. acetyl-CoA C-acyltransferase (decanoyl-CoA) (r), EC 2.3.1.9
   Acetyl-CoA + Decanoyl-CoA (n-C10:0CoA) <=> 3-Oxododecanoyl-CoA + CoA  (cytosol)
   Genes: g.25385.CDS.4372 or (g.25385.CDS.3914 or g.25385.CDS.2978 or g.25385.CDS.1622 or g.25385.CDS.4791 or g.25385.CDS.1692)

5. acetyl-CoA C-acyltransferase (dodecanoyl-CoA) (r), EC 2.3.1.16, 2.3.1.9
   Acetyl-CoA + Dodecanoyl-CoA (n-C12:0CoA) <=> 3-Oxotetradecanoyl-CoA + CoA  (cytosol)
   Genes: g.25385.CDS.4372 or (g.25385.CDS.3914 or g.25385.CDS.2978 or g.25385.CDS.1622 or g.25385.CDS.1692 or g.25385.CDS.4791)

6. acetyl-CoA C-acyltransferase (tetradecanoyl-CoA) (r), EC 2.3.1.155, 2.3.1.16, 2.3.1.9
   Acetyl-CoA + Tetradecanoyl-CoA (n-C14:0CoA) <=> 3-oxopalmitoyl-CoA(4-) + CoA  (cytosol)
   Genes: g.25385.CDS.4372 or (g.25385.CDS.4791 or g.25385.CDS.1692 or g.25385.CDS.3914 or g.25385.CDS.2978 or g.25385.CDS.1622)

7. Acetyl Coenzyme A Acp Transacylase, EC 2.3.1.-, 2.3.1.179, 2.3.1.180
   acyl carrier protein + Acetyl-CoA <=> Acetyl-ACP + CoA  (cytosol)
   Genes: g.25385.CDS.3866 and (g.25385.CDS.3887 or g.25385.CDS.3080)

8. Malonyl Coenzyme A-Acp Transacylase, EC 2.3.1.-, 2.3.1.0, 2.3.1.39
   acyl carrier protein + Malonyl-CoA <=> CoA + Malonyl-[acyl-carrier protein]  (cytosol)
   Genes: g.25385.CDS.4098 or g.25385.CDS.2801 or g.25385.CDS.1911

Genes: g.25385.CDS.4372, g.25385.CDS.1692, g.25385.CDS.4791, g.25385.CDS.2978, g.25385.CDS.3914, g.25385.CDS.1622, g.25385.CDS.3866, g.25385.CDS.3887, g.25385.CDS.3080, g.25385.CDS.4098, g.25385.CDS.2801, g.25385.CDS.1911

Subsystem: Fatty acid oxidation